# Alanine, aspartate and glutamate metabolism - Streptomyces sp. W1SF4
KEGG pathway stws00250
Organism: Streptomyces sp. W1SF4
Genes are placed on KEGG's reference pathway by orthology. The organism may not use every step.
Only part of this genome's gene assignments is listed here.
Class: Metabolism > Amino acid metabolism

[Reactions]
  L-Alanine <=> Pyruvate. L-Alanine + 2-Oxoglutarate <=> Pyruvate + L-Glutamate (R00258, EC 2.6.1.2). Catalysed by alanine-synthesizing transaminase: D1J60_22310.
  L-Aspartate => Fumarate. L-Aspartate <=> Fumarate + Ammonia (R00490, EC 4.3.1.1). Catalysed by aspartate ammonia-lyase: aspA (D1J60_02910).
